Chalmers_halov2 (helloftroy/PhD-Programs): Fatty acid elongation
Organism: an organism or community that the file does not name
4 reactions and 1 gene.
The model file names no subsystems; reactions are grouped by the subsystem or pathway that their identifiers have in BiGG, VMH, KEGG or MetaCyc, so a group may be only a fragment of its pathway.

1. 3-hydroxyacyl-CoA dehydrogenase (3-oxooctanoyl-CoA) (R04745)
   3-Oxooctanoyl-CoA + NADH + H+ <=> (S)-3-Hydroxyoctanoyl-CoA + NAD+  (cytosol)
   Genes: TD01GL001327

2. 3-hydroxyacyl-CoA dehydratase (3-hydroxyoctanoyl-CoA) (R04746)
   (S)-3-Hydroxyoctanoyl-CoA <=> H2O + Trans-Oct-2-enoyl-CoA  (cytosol)
   Genes: TD01GL001327

3. 3-hydroxyacyl-CoA dehydrogenase (3-oxododecanoyl-CoA) (R04741)
   3-Oxododecanoyl-CoA + NADH + H+ <=> (S)-3-Hydroxydodecanoyl-CoA + NAD+  (cytosol)
   Genes: TD01GL001327

4. 3-hydroxyacyl-CoA dehydratase (3-hydroxydodecanoyl-CoA) (R04170)
   (S)-3-Hydroxydodecanoyl-CoA <=> H2O + Trans-Dodec-2-enoyl-CoA  (cytosol)
   Genes: TD01GL001327